The Consensus Genome-Scale Metabolic Model of Yeast (kaistsystemsbiology/MEResource): Nucleotides
Organism: Saccharomyces cerevisiae S288C
8 reactions and 10 genes.
The model file names no subsystems; reactions are grouped by the subsystem or pathway that their identifiers have in BiGG, VMH, KEGG or MetaCyc, so a group may be only a fragment of its pathway.

- AMP + H+ + H2O => ammonium + IMP in the cytoplasm. adenosine monophosphate deaminase (EC 3.5.4.6), encoded by AMD1. KEGG R00181; MetaNetX MNXR95824.
- AMP + GTP <=> ADP + GDP in the mitochondrion. adenylate kinase (GTP) (EC 2.7.4.10), encoded by ADK2. MetaNetX MNXR95452.
- H2O + UDP => H+ + phosphate + UMP in the Golgi. nucleoside diphosphatase (EC 3.6.1.42), encoded by GDA1. KEGG R00155; MetaNetX MNXR101931.
- H2O + IDP => H+ + IMP + phosphate in the cytoplasm. nucleoside diphosphatase (EC 3.6.1.5), encoded by YND1. KEGG R00961; MetaNetX MNXR100807.
- ATP + dIDP <=> ADP + dITP in the cytoplasm. nucleoside diphosphate kinase (EC 2.7.4.6), encoded by YNK1. KEGG R03530; MetaNetX MNXR101934.
- ATP + H+ + sulphate => 5'-adenylyl sulfate + diphosphate in the cytoplasm. sulfate adenylyltransferase (EC 2.7.7.4), encoded by MET3. PMID 197388. KEGG R00529; MetaNetX MNXR104240.
- NADPH + TRX1 disulphide => NADP(+) + TRX1 in the mitochondrion. thioredoxin reductase (NADPH) (EC 1.8.1.7, 1.8.1.9), encoded by (TRX3 and TRR2) or (TRX3 and GLR1). PMID 15701801. KEGG R02016; MetaNetX MNXR104766.
- ATP + UMP => ADP + UDP in the nucleus. UMP kinase (EC 2.7.4.14), encoded by URA6. KEGG R00158; MetaNetX MNXR105118.